GlycolysisGluconeogenesis in an organism or community that the file does not name
Subsystem of iYLI647 (erik40021/Modeling_iGEM), a genome-scale metabolic model of an organism or community that the file does not name. It holds 23 reactions.

1. enolase (ENO), EC 4.2.1.11
   D Glycerate 2 phosphate <-> H2O + Phosphoenolpyruvate  (cytoplasm)

2. pyruvate kinase (PYK), EC 2.7.1.40
   H + ADP + Phosphoenolpyruvate -> ATP + Pyruvate  (cytoplasm)

3. Glucokinase (GLUK), EC 2.7.1.2
   D_Glucose + ATP -> H + ADP + beta D glucose 6 phosphate  (cytoplasm)

4. Glucose 6 phosphate isomerase (G6PI), EC 5.1.3.15, 5.3.1.9
   D Glucose 6 phosphate <-> beta D glucose 6 phosphate  (cytoplasm)

5. Glucose 6 phosphate isomerase (G6PI2), EC 5.3.1.9
   beta D glucose 6 phosphate <-> beta D Fructose 6 phosphate  (cytoplasm)

6. hexokinase D fructoseATP (HEX7), EC 2.7.1.1, 2.7.1.4
   ATP + D_Fructose -> H + ADP + D Fructose 6 phosphate  (cytoplasm)

7. phosphofructokinase (PFK), EC 2.7.1.11
   ATP + D Fructose 6 phosphate -> H + ADP + D Fructose 1 6 bisphosphate  (cytoplasm)

8. fructose bisphosphate aldolase (FBA), EC 4.1.2.13
   D Fructose 1 6 bisphosphate <-> Dihydroxyacetone_phosphate + Glyceraldehyde 3 phosphate  (cytoplasm)

9. triose phosphate isomerase (TPI), EC 5.3.1.1
   Dihydroxyacetone_phosphate <-> Glyceraldehyde 3 phosphate  (cytoplasm)

10. glyceraldehyde 3 phosphate dehydrogenase (GAPD), EC 1.2.1.12, 1.2.1.59
   Phosphate + NAD+ + Glyceraldehyde 3 phosphate <-> H + Nicotinamide adenine dinucleotide reduced + 3 Phospho D glyceroyl phosphate  (cytoplasm)

11. Diphosphoglyceromutase (DPGM), EC 5.4.2.4
   3 Phospho D glyceroyl phosphate <-> H + 2 3 Disphospho D glycerate  (cytoplasm)

12. phosphoglycerate kinase (PGK), EC 2.7.2.3
   ATP + 3 Phospho D glycerate <-> ADP + 3 Phospho D glyceroyl phosphate  (cytoplasm)

13. D Fructose 1 phosphate D glyceraldehyde 3 phosphate lyase (FBA2), EC 4.1.2.13
   D Fructose 1 phosphate <-> D_Glyceraldehyde + Dihydroxyacetone_phosphate  (cytoplasm)

14. Sedoheptulose 1 7 bisphosphate D glyceraldehyde 3 phosphate lyase (FBA3), EC 4.1.2, 4.1.2.13
   Sedoheptulose 1 7 bisphosphate <-> Dihydroxyacetone_phosphate + D Erythrose 4 phosphate  (cytoplasm)

15. fructose bisphosphatase (FBP), EC 3.1.3.11
   H2O + D Fructose 1 6 bisphosphate -> Phosphate + D Fructose 6 phosphate  (cytoplasm)

16. glucose 6 phosphate isomerase (PGI), EC 5.3.1.9
   D Glucose 6 phosphate <-> D Fructose 6 phosphate  (cytoplasm)

17. pyruvate dehydrogenase (PDHm), EC 1.2.1, 1.2.1.51, 1.2.4.1
   NAD+ + Coenzyme_A + Pyruvate -> Nicotinamide adenine dinucleotide reduced + Acetyl_CoA + CO2  (mitochondrion)

18. phosphoglycerate mutase (PGM), EC 5.4.2.1, 5.4.2.11, 5.4.2.12
   D Glycerate 2 phosphate <-> 3 Phospho D glycerate  (cytoplasm)

19. Fructose 2 6 bisphosphate 2 phosphatase (FBP26), EC 3.1.3.46
   H2O + D Fructose 2 6 bisphosphate -> Phosphate + D Fructose 6 phosphate  (cytoplasm)

20. hexokinase D glucoseATP (HEX1), EC 2.7.1.1, 2.7.1.2
   D_Glucose + ATP -> H + ADP + D Glucose 6 phosphate  (cytoplasm)

21. hexokinase D mannoseATP (HEX4), EC 2.7.1.1, 2.7.1.7
   ATP + D_Mannose -> H + ADP + D Mannose 6 phosphate  (cytoplasm)

22. Phosphofructokinase (PFK_2), EC 2.7.1.11, 2.7.1.144, 2.7.1.56
   ATP + D Tagatose 6 phosphate -> H + ADP + D Tagatose 1 6 biphosphate  (cytoplasm)

23. phosphofructokinase s7p (PFK_3), EC 2.7.1, 2.7.1.11
   ATP + Sedoheptulose 7 phosphate -> H + ADP + Sedoheptulose 1 7 bisphosphate  (cytoplasm)